Fatty acid elongation in Lactobacillus crispatus DSM 20584 = JCM 1185 = ATCC 33820
Subsystem of Lactobacillus crispatus DSM 20584 = JCM 1185 (Tjmoutinho/Lactobacillus), a genome-scale metabolic model of Lactobacillus crispatus DSM 20584 = JCM 1185 = ATCC 33820. It holds 6 reactions and 1 gene.
The model file names no subsystems; reactions are grouped by the subsystem or pathway that their identifiers have in BiGG, VMH, KEGG or MetaCyc, so a group may be only a fragment of its pathway.

1. Hexanoyl-CoA:acetyl-CoA C-acyltransferase, EC 2.3.1.16
   Acetyl-CoA + Hexanoyl-CoA <-> CoA + 3-Oxooctanoyl-CoA  (cytosol)
   Genes: 1423736_._4_._peg_._1284

2. Octanoyl-CoA:acetyl-CoA C-acyltransferase, EC 2.3.1.16
   Acetyl-CoA + Octanoyl-CoA <-> CoA + 3-Oxodecanoyl-CoA  (cytosol)
   Genes: 1423736_._4_._peg_._1284

3. myristoyl-CoA:acetylCoA C-myristoyltransferase, EC 2.3.1.155, 2.3.1.16
   Acetyl-CoA + Myristoyl-CoA <-> CoA + 3-Oxopalmitoyl-CoA  (cytosol)
   Genes: 1423736_._4_._peg_._1284

4. Decanoyl-CoA:acetyl-CoA C-acyltransferase, EC 2.3.1.16
   Acetyl-CoA + Decanoyl-CoA <-> CoA + 3-Oxododecanoyl-CoA  (cytosol)
   Genes: 1423736_._4_._peg_._1284

5. butanoyl-CoA:acetyl-CoA C-butanoyltransferase, EC 2.3.1.16, 2.3.1.9
   Acetyl-CoA + Butyryl-CoA <-> CoA + 3-Oxohexanoyl-CoA  (cytosol)
   Genes: 1423736_._4_._peg_._1284 or 1423736_._4_._peg_._1284

6. Lauroyl-CoA:acetyl-CoA C-acyltransferase, EC 2.3.1.16
   Acetyl-CoA + Lauroyl-CoA <-> CoA + 3-Oxotetradecanoyl-CoA  (cytosol)
   Genes: 1423736_._4_._peg_._1284